bin44.mdl (vicru93/Community-scale-metabolic-modelling-in-AD): Synthesis and degradation of ketone bodies
Organism: an organism or community that the file does not name
3 reactions.
The model file names no subsystems; reactions are grouped by the subsystem or pathway that their identifiers have in BiGG, VMH, KEGG or MetaCyc, so a group may be only a fragment of its pathway.

1. acetyl-CoA:acetoacetyl-CoA C-acetyltransferase (thioester-hydrolysing, carboxymethyl-forming), EC 2.3.3.10, 4.1.3.5
   H2O + Acetyl-CoA + Acetoacetyl-CoA => HMG-CoA + CoA + H+  (cytosol)

2. succinyl-CoA:acetoacetate CoA-transferase, EC 2.8.3.5
   Succinate + Acetoacetyl-CoA => Succinyl-CoA + Acetoacetate  (cytosol)

3. (S)-3-hydroxy-3-methylglutaryl-CoA acetoacetate-lyase (acetyl-CoA-forming), EC 4.1.3.4
   Acetyl-CoA + Acetoacetate => HMG-CoA  (cytosol)